AGORA2 Enterococcus faecium 9830512 2: Cholesterol metabolism
Organism: Enterococcus faecium 9830512 2
4 reactions and 4 genes.

1. Dimethylallyltranstransferase, EC 2.5.1.1
   Dimethylallyl diphosphate + Isopentenyl diphosphate => Geranyl diphosphate + Diphosphate  (cytosol)
   Genes: SGK_RS14630 and unknown genes

2. Geranyltranstransferase, EC 2.5.1.10
   Geranyl diphosphate + Isopentenyl diphosphate => Farnesyl diphosphate + Diphosphate  (cytosol)
   Genes: unknown genes and SGK_RS14630 and unknown gene

3. Farnesyltranstransferase, EC 2.5.1.29
   Farnesyl diphosphate + Isopentenyl diphosphate => 2-trans,6-trans,10-trans-geranylgeranyl diphosphate(3-) + Diphosphate  (cytosol)
   Genes: SGK_RS05475 or SGK_RS05470

4. Farnesyltranstransferase (Trans, Trans, Cis-Geranylgeranyl Diphosphate-Generating), EC 2.5.1.-
   Farnesyl diphosphate + Isopentenyl diphosphate => Diphosphate + trans,trans,cis-Geranylgeranyl diphosphate  (cytosol)
   Genes: SGK_RS10705